AGORA2 Vibrio parahaemolyticus v110: Inositol phosphate metabolism
Organism: Vibrio parahaemolyticus v110
9 reactions and 8 genes.

- H2O + 1-phosphatidyl-1D-myo-inositol 3,4-bisphosphate(5-) -> 1-phosphatidyl-1D-myo-inositol 3-phosphate(3-) + phosphate in the cytosol. 1-Phosphatidyl-1D-Myo-Inositol-3, 4-Bisphosphate 4-Phosphohydrolase (EC 3.1.3.66), encoded by I605_RS0116915. Rhea 17196; KEGG R07299.
- H2O + 1D-myo-inositol 1,3,4,5-tetrakisphosphate(8-) -> 1D-myo-inositol 1,3,4-trisphosphate(6-) + phosphate in the cytosol. Inositol-1, 3, 4, 5-Trisphosphate 5-Phosphatase, encoded by WP_023624896.1. MetaNetX MNXR100889.
- H2O + 1D-myo-inositol 1,4,5-trisphosphate(6-) -> (1R,2R,3R,4R,5R,6S)-2,3,5,6-tetrahydroxy-4-(phosphonatooxy)cyclohexyl phosphate + phosphate in the cytosol. Inositol-1, 4, 5-Trisphosphate 5-Phosphatase, encoded by WP_023624896.1. MetaNetX MNXR101565.
- H2O + 1D-myo-inositol 1-phosphate(2-) -> myo-inositol + phosphate in the cytosol. Myo-Inositol 1-Phosphatase (EC 3.1.3.25), encoded by I605_RS0100165. Rhea 27673; KEGG R01185; MetaNetX MNXR101570.
- H2O + 1D-myo-Inositol 3,4-bisphosphate -> 1D-myo-inositol 3-phosphate(2-) + phosphate in the cytosol. Inositol-3, 4-Bisphosphate 4-Phosphatase (EC 3.1.3.66), encoded by I605_RS0116915. MetaNetX MNXR100776.
- H2O + 1D-myo-inositol 3-phosphate(2-) -> myo-inositol + phosphate in the cytosol. Myo-Inositol 3-Phosphatase (EC 3.1.3.25), encoded by I605_RS0100165. Rhea 30742; KEGG R01187; MetaNetX MNXR101574.
- H2O + 1D-myo-inositol 4-phosphate(2-) -> myo-inositol + phosphate in the cytosol. Myo-Inositol 4-Phosphatase (EC 3.1.3.25), encoded by I605_RS0100165. Rhea 30738; KEGG R01186; MetaNetX MNXR101579.
- H2O + myo-inositol hexakisphosphate(12-) <-> myo-inositol 1,3,4,5,6-pentakisphosphate(10-) + phosphate in the cytosol. myo-Inositol-hexakisphosphate 6-phosphohydrolase, encoded by I605_RS0118640 or I605_RS0122580 or WP_023624275.1.
- ATP + 1-phosphatidyl-1D-myo-inositol 4-phosphate(3-) <-> ADP + H+ + phosphatidylinositol 4,5-bisphosphate in the cytosol. ATP:1-phosphatidyl-1D-myo-inositol-4-phosphate 5-phosphotransferase, encoded by WP_029559864.1 or WP_005381319.1.